ATLASmodel_new (apachecolab/GEM-Generation-Pipeline): Reactions with no subsystem (part 189 of 453)
Organism: an organism or community that the file does not name
133845 reactions.

48012. R40185
   1-Organyl-2-lyso-sn-glycero-3-phospholipid + Acetylbrowniine <=> 1-Radyl-2-acetyl-sn-glycero-3-phospholipid + Browniine

48013. R40186
   1-Organyl-2-lyso-sn-glycero-3-phospholipid + Nudicauline <=> 1-Radyl-2-acetyl-sn-glycero-3-phospholipid + 14-Deacetylnudicauline

48014. R40187
   1-Organyl-2-lyso-sn-glycero-3-phospholipid + Ovatine <=> 1-Radyl-2-acetyl-sn-glycero-3-phospholipid + Veatchine

48015. R40188
   1-Organyl-2-lyso-sn-glycero-3-phospholipid + Tricornine <=> 1-Radyl-2-acetyl-sn-glycero-3-phospholipid + Lycoctonine

48016. R40189
   1-Organyl-2-lyso-sn-glycero-3-phospholipid + Cucurbitacin B <=> 1-Radyl-2-acetyl-sn-glycero-3-phospholipid + Cucurbitacin D

48017. R40190
   1-Organyl-2-lyso-sn-glycero-3-phospholipid + Cucurbitacin E <=> 1-Radyl-2-acetyl-sn-glycero-3-phospholipid + Cucurbitacin I

48018. R40191
   1-Organyl-2-lyso-sn-glycero-3-phospholipid + Cucurbitacin Q <=> 1-Radyl-2-acetyl-sn-glycero-3-phospholipid + Cucurbitacin F

48019. R40192
   1-Organyl-2-lyso-sn-glycero-3-phospholipid + Asclepin <=> 1-Radyl-2-acetyl-sn-glycero-3-phospholipid + Calactin

48020. R40193
   1-Organyl-2-lyso-sn-glycero-3-phospholipid + Hellebrigenin 3-acetate <=> 1-Radyl-2-acetyl-sn-glycero-3-phospholipid + Hellebrigenin

48021. R40090
   Norethindrone + Hellebrigenin 3-acetate <=> Norethindrone acetate + Hellebrigenin

48022. R40289
   Salutaridinol + Hellebrigenin 3-acetate <=> 7-O-Acetylsalutaridinol + Hellebrigenin

48023. R40411
   AMP + Hellebrigenin 3-acetate <=> Acetyl adenylate + Hellebrigenin

48024. R127028
   H2O + Hellebrigenin 3-acetate <=> Acetate + Hellebrigenin

48025. R129067
   H2O + Hellebrin <=> Hellebrigenin + beta-D-Galactosyl-(1->4)-L-rhamnose

48026. R69950
   Sucrose + beta-D-Galactosyl-(1->4)-L-rhamnose <=> L-Rhamnose + 6F-alpha-D-Galactosylsucrose

48027. R43623
   Sucrose + GDP-mannose <=> GDP + 6F-alpha-D-Galactosylsucrose

48028. R43720
   GDP-mannose + 6F-alpha-D-Galactosylsucrose <=> GDP + Sesamose

48029. R44160
   CDP + Sesamose <=> CDP-glucose + 6F-alpha-D-Galactosylsucrose

48030. R44543
   dTDP + 6F-alpha-D-Galactosylsucrose <=> Sucrose + dTDP-glucose

48031. R44380
   dTDP + Swertisin <=> dTDP-glucose + Genkwanin

48032. R44384
   dTDP + L-Ascorbic acid-2-glucoside <=> Ascorbate + dTDP-glucose

48033. R18769
   2 NADPH + Oxygen + H+ + Magnesium L-ascorbic acid-2-phosphate <=> H2O + 2 NADP+|NADP|Nicotinamideadenine dinucleotide phosphate|beta-Nicotinamideadenine dinucleotide phosphate|TPN|Triphosphopyridinenucleotide| + Orthophosphate + Ascorbate

48034. R17415
   H2O + NADP+|NADP|Nicotinamideadenine dinucleotide phosphate|beta-Nicotinamideadenine dinucleotide phosphate|TPN|Triphosphopyridinenucleotide| + Pyrethrosin <=> NADPH + Oxygen + H+ + Laurenobiolide

48035. R17416
   H2O + NADP+|NADP|Nicotinamideadenine dinucleotide phosphate|beta-Nicotinamideadenine dinucleotide phosphate|TPN|Triphosphopyridinenucleotide| + epi-Tulipinolide diepoxide <=> NADPH + Oxygen + H+ + Lipiferolide

48036. R17418
   H2O + NADP+|NADP|Nicotinamideadenine dinucleotide phosphate|beta-Nicotinamideadenine dinucleotide phosphate|TPN|Triphosphopyridinenucleotide| + Jacobine <=> NADPH + Oxygen + H+ + Senecionine

48037. R19825
   Oxygen + 2 H+ + Senecionine <=> H2O + Anacrotine

48038. R132456
   Rosmarinine <=> H2O + Senecionine

48039. R17419
   H2O + NADP+|NADP|Nicotinamideadenine dinucleotide phosphate|beta-Nicotinamideadenine dinucleotide phosphate|TPN|Triphosphopyridinenucleotide| + Petasitenine <=> NADPH + Oxygen + H+ + Senkirkine

48040. R17431
   H2O + NADP+|NADP|Nicotinamideadenine dinucleotide phosphate|beta-Nicotinamideadenine dinucleotide phosphate|TPN|Triphosphopyridinenucleotide| + Epothilone B <=> NADPH + Oxygen + H+ + Epothilone D

48041. R17432
   H2O + NADP+|NADP|Nicotinamideadenine dinucleotide phosphate|beta-Nicotinamideadenine dinucleotide phosphate|TPN|Triphosphopyridinenucleotide| + Eupatoroxin <=> NADPH + Oxygen + H+ + Euparotin

48042. R28756
   L-Serine + Euparotin acetate <=> O-Acetyl-L-serine + Euparotin

48043. R30580
   Orthophosphate + Euparotin acetate <=> Acetyl phosphate + Euparotin

48044. R30578
   Acetyl phosphate + Heliettin <=> Orthophosphate + Rutamarin

48045. R28754
   L-Serine + Rutamarin <=> O-Acetyl-L-serine + Heliettin

48046. R30718
   L-Homoserine + Rutamarin <=> O-Acetyl-L-homoserine + Heliettin

48047. R32097
   (-)-Menthol + Rutamarin <=> Heliettin + (-)-Menthyl acetate

48048. R32432
   Ethanol + Rutamarin <=> Ethyl acetate + Heliettin

48049. R35799
   Borneol + Rutamarin <=> Heliettin + (1S,2R,4S)-(-)-Bornyl acetate

48050. R36098
   Geraniol + Rutamarin <=> Heliettin + Geranyl acetate

48051. R36308
   Morphine + Rutamarin <=> Heliettin + 6-Acetylmorphine

48052. R36309
   Morphine + Rutamarin <=> Heliettin + 3-Acetylmorphine

48053. R36475
   Taxifolin + Rutamarin <=> Heliettin + Taxifolin 3-O-acetate

48054. R36727
   Resorcinol + Rutamarin <=> Heliettin + Resorcinol monoacetate

48055. R36857
   Acetic ester + Heliettin <=> Alcohol + Rutamarin

48056. R36846
   Acetic ester + Lycorine <=> Alcohol + 1-O-Acetyllycorine

48057. R36847
   Acetic ester + Lupeol <=> Alcohol + Lupeol acetate

48058. R28740
   L-Serine + Lupeol acetate <=> O-Acetyl-L-serine + Lupeol

48059. R30704
   L-Homoserine + Lupeol acetate <=> O-Acetyl-L-homoserine + Lupeol

48060. R32083
   (-)-Menthol + Lupeol acetate <=> Lupeol + (-)-Menthyl acetate

48061. R32417
   Ethanol + Lupeol acetate <=> Ethyl acetate + Lupeol

48062. R35784
   Borneol + Lupeol acetate <=> Lupeol + (1S,2R,4S)-(-)-Bornyl acetate

48063. R36084
   Geraniol + Lupeol acetate <=> Lupeol + Geranyl acetate

48064. R36280
   Morphine + Lupeol acetate <=> Lupeol + 6-Acetylmorphine

48065. R36281
   Morphine + Lupeol acetate <=> Lupeol + 3-Acetylmorphine

48066. R36461
   Taxifolin + Lupeol acetate <=> Lupeol + Taxifolin 3-O-acetate

48067. R36713
   Resorcinol + Lupeol acetate <=> Lupeol + Resorcinol monoacetate

48068. R38046
   N-(Acetyloxy)benzenamine + Lupeol <=> Hydroxylaminobenzene + Lupeol acetate

48069. R38044
   N-(Acetyloxy)benzenamine + Caranine <=> Hydroxylaminobenzene + Acetylcaranine

48070. R38045
   N-(Acetyloxy)benzenamine + Lycorine <=> Hydroxylaminobenzene + 1-O-Acetyllycorine

48071. R38047
   N-(Acetyloxy)benzenamine + Browniine <=> Hydroxylaminobenzene + Acetylbrowniine

48072. R38048
   N-(Acetyloxy)benzenamine + 14-Deacetylnudicauline <=> Hydroxylaminobenzene + Nudicauline

48073. R38049
   N-(Acetyloxy)benzenamine + Lycoctonine <=> Hydroxylaminobenzene + Tricornine

48074. R38050
   N-(Acetyloxy)benzenamine + Cucurbitacin D <=> Hydroxylaminobenzene + Cucurbitacin B

48075. R38051
   N-(Acetyloxy)benzenamine + Cucurbitacin F <=> Hydroxylaminobenzene + Cucurbitacin Q

48076. R38052
   N-(Acetyloxy)benzenamine + Cucurbitacin I <=> Hydroxylaminobenzene + Cucurbitacin E

48077. R38053
   N-(Acetyloxy)benzenamine + Calactin <=> Hydroxylaminobenzene + Asclepin

48078. R38055
   N-(Acetyloxy)benzenamine + Grayanotoxin I <=> Hydroxylaminobenzene + Rhodojaponin IV

48079. R38056
   N-(Acetyloxy)benzenamine + Heliettin <=> Hydroxylaminobenzene + Rutamarin

48080. R38057
   N-(Acetyloxy)benzenamine + Eupachlorin <=> Hydroxylaminobenzene + Eupachlorin acetate

48081. R38058
   N-(Acetyloxy)benzenamine + Euparotin <=> Hydroxylaminobenzene + Euparotin acetate

48082. R38059
   N-(Acetyloxy)benzenamine + Eupatolide <=> Hydroxylaminobenzene + Tulipinolide

48083. R38060
   N-(Acetyloxy)benzenamine + Helenalin <=> Hydroxylaminobenzene + Angustibalin

48084. R38061
   N-(Acetyloxy)benzenamine + Pleniradin <=> Hydroxylaminobenzene + Gaillardin

48085. R38062
   N-(Acetyloxy)benzenamine + Plenolin <=> Hydroxylaminobenzene + Arnicolide A

48086. R38063
   N-(Acetyloxy)benzenamine + Mukaadial <=> Hydroxylaminobenzene + Cinnamodial

48087. R38065
   N-(Acetyloxy)benzenamine + beta-Citronellol <=> Hydroxylaminobenzene + Citronellyl acetate

48088. R36123
   Geraniol + Citronellyl acetate <=> beta-Citronellol + Geranyl acetate

48089. R36355
   Morphine + Citronellyl acetate <=> beta-Citronellol + 6-Acetylmorphine

48090. R36356
   Morphine + Citronellyl acetate <=> beta-Citronellol + 3-Acetylmorphine

48091. R36497
   Taxifolin + Citronellyl acetate <=> beta-Citronellol + Taxifolin 3-O-acetate

48092. R36748
   Resorcinol + Citronellyl acetate <=> beta-Citronellol + Resorcinol monoacetate

48093. R36866
   Acetic ester + beta-Citronellol <=> Alcohol + Citronellyl acetate

48094. R38905
   O-Acetylneuraminic acid + beta-Citronellol <=> Neuraminic acid + Citronellyl acetate

48095. R39007
   N-Acetoxy-4-aminobiphenyl + beta-Citronellol <=> N-Hydroxy-4-aminobiphenyl + Citronellyl acetate

48096. R39370
   3,7-Dimethylocta-1,6-dien-3-ol + Citronellyl acetate <=> beta-Citronellol + Linalyl acetate

48097. R39724
   alpha-2,8-Linked polymer of sialic acid + Citronellyl acetate <=> Polysialic acid acetylated at O-9 + beta-Citronellol

48098. R39579
   alpha-2,8-Linked polymer of sialic acid + Pinobanksin 3-O-acetate <=> Polysialic acid acetylated at O-9 + Pinobanksin

48099. R39593
   alpha-2,8-Linked polymer of sialic acid + Acetylshikonin <=> Polysialic acid acetylated at O-9 + Alkannin

48100. R39629
   alpha-2,8-Linked polymer of sialic acid + Loganin pentaacetate <=> Polysialic acid acetylated at O-9 + 7-Epiloganin tetraacetate

48101. R39640
   alpha-2,8-Linked polymer of sialic acid + Acetyl adenylate <=> AMP + Polysialic acid acetylated at O-9

48102. R39643
   alpha-2,8-Linked polymer of sialic acid + Heroin <=> Polysialic acid acetylated at O-9 + 3-Acetylmorphine

48103. R39644
   alpha-2,8-Linked polymer of sialic acid + Heroin <=> Polysialic acid acetylated at O-9 + 6-Acetylmorphine

48104. R39648
   alpha-2,8-Linked polymer of sialic acid + Megestrol acetate <=> Megestrol + Polysialic acid acetylated at O-9

48105. R39331
   3,7-Dimethylocta-1,6-dien-3-ol + Megestrol acetate <=> Megestrol + Linalyl acetate

48106. R39806
   5-(4-Acetoxybut-1-ynyl)-2,2'-bithiophene + Megestrol <=> 5-(4-Hydroxybut-1-ynyl)-2,2'-bithiophene + Megestrol acetate

48107. R39800
   5-(4-Acetoxybut-1-ynyl)-2,2'-bithiophene + Veatchine <=> 5-(4-Hydroxybut-1-ynyl)-2,2'-bithiophene + Ovatine

48108. R39803
   5-(4-Acetoxybut-1-ynyl)-2,2'-bithiophene + Betamethasone <=> 5-(4-Hydroxybut-1-ynyl)-2,2'-bithiophene + Dexamethasone acetate anhydrous

48109. R39804
   5-(4-Acetoxybut-1-ynyl)-2,2'-bithiophene + Fludrocortisone <=> 5-(4-Hydroxybut-1-ynyl)-2,2'-bithiophene + Fludrocortisone acetate

48110. R39807
   5-(4-Acetoxybut-1-ynyl)-2,2'-bithiophene + 3-Methylbutanol <=> 5-(4-Hydroxybut-1-ynyl)-2,2'-bithiophene + Isoamyl acetate

48111. R39722
   alpha-2,8-Linked polymer of sialic acid + Isoamyl acetate <=> 3-Methylbutanol + Polysialic acid acetylated at O-9

48112. R39927
   5-(3,4-Diacetoxybut-1-ynyl)-2,2'-bithiophene + 3-Methylbutanol <=> 5-(3-Hydroxy-4-acetoxybut-1-ynyl)-2,2'-bithiophene + Isoamyl acetate

48113. R40112
   Norethindrone + Isoamyl acetate <=> 3-Methylbutanol + Norethindrone acetate

48114. R40215
   1-Organyl-2-lyso-sn-glycero-3-phospholipid + Isoamyl acetate <=> 1-Radyl-2-acetyl-sn-glycero-3-phospholipid + 3-Methylbutanol

48115. R40194
   1-Organyl-2-lyso-sn-glycero-3-phospholipid + Rhodojaponin IV <=> 1-Radyl-2-acetyl-sn-glycero-3-phospholipid + Grayanotoxin I

48116. R40195
   1-Organyl-2-lyso-sn-glycero-3-phospholipid + Angustibalin <=> 1-Radyl-2-acetyl-sn-glycero-3-phospholipid + Helenalin

48117. R40196
   1-Organyl-2-lyso-sn-glycero-3-phospholipid + Arnicolide A <=> 1-Radyl-2-acetyl-sn-glycero-3-phospholipid + Plenolin

48118. R40197
   1-Organyl-2-lyso-sn-glycero-3-phospholipid + Rutamarin <=> 1-Radyl-2-acetyl-sn-glycero-3-phospholipid + Heliettin

48119. R40198
   1-Organyl-2-lyso-sn-glycero-3-phospholipid + Eupachlorin acetate <=> 1-Radyl-2-acetyl-sn-glycero-3-phospholipid + Eupachlorin

48120. R40199
   1-Organyl-2-lyso-sn-glycero-3-phospholipid + Euparotin acetate <=> 1-Radyl-2-acetyl-sn-glycero-3-phospholipid + Euparotin

48121. R40200
   1-Organyl-2-lyso-sn-glycero-3-phospholipid + Gaillardin <=> 1-Radyl-2-acetyl-sn-glycero-3-phospholipid + Pleniradin

48122. R40201
   1-Organyl-2-lyso-sn-glycero-3-phospholipid + Tulipinolide <=> 1-Radyl-2-acetyl-sn-glycero-3-phospholipid + Eupatolide

48123. R40202
   1-Organyl-2-lyso-sn-glycero-3-phospholipid + Cinnamodial <=> 1-Radyl-2-acetyl-sn-glycero-3-phospholipid + Mukaadial

48124. R40203
   1-Organyl-2-lyso-sn-glycero-3-phospholipid + T-2 Toxin <=> 1-Radyl-2-acetyl-sn-glycero-3-phospholipid + HT-2 Toxin

48125. R40100
   Norethindrone + T-2 Toxin <=> Norethindrone acetate + HT-2 Toxin

48126. R40299
   Salutaridinol + T-2 Toxin <=> 7-O-Acetylsalutaridinol + HT-2 Toxin

48127. R40422
   AMP + T-2 Toxin <=> Acetyl adenylate + HT-2 Toxin

48128. R127046
   H2O + T-2 Toxin <=> Acetate + HT-2 Toxin

48129. R117838
   Acetate + (R)-Hemiketal <=> Acetyl-[acyl-carrier protein] + (S)-Hemiketal

48130. R119149
   Acetoacetate + (R)-Hemiketal <=> Acetoacetyl-[acp] + (S)-Hemiketal

48131. R119264
   Acyl-[acyl-carrier protein] + (S)-Hemiketal <=> Long-chain carboxylate + (R)-Hemiketal

48132. R119736
   Butanoic acid + (R)-Hemiketal <=> Butyryl-[acp] + (S)-Hemiketal

48133. R119786
   Hexadecanoic acid + (R)-Hemiketal <=> Hexadecanoyl-[acp] + (S)-Hemiketal

48134. R120252
   4-Aminobutanoate + (R)-Hemiketal <=> 4-Aminobutyryl-[acp] + (S)-Hemiketal

48135. R119145
   Acetoacetate + 4-Aminobutyryl-[acp] <=> 4-Aminobutanoate + Acetoacetyl-[acp]

48136. R50648
   2-Oxobutanoate + 4-Aminobutanoate <=> Succinate semialdehyde + D-2-Aminobutyrate

48137. R50623
   2-Oxobutanoate + Vanillylamine <=> 4-Hydroxy-3-methoxy-benzaldehyde + D-2-Aminobutyrate

48138. R50624
   D-2-Aminobutyrate + 4-Oxoglutaramate <=> 2-Oxobutanoate + Isoglutamine

48139. R50625
   2-Oxobutanoate + beta-Phenylalanoyl-CoA <=> D-2-Aminobutyrate + Benzoyl acetyl-CoA

48140. R50626
   D-2-Aminobutyrate + 2-Oxo-8-methylthiooctanoic acid <=> 2-Oxobutanoate + Tetrahomomethionine

48141. R50627
   D-2-Aminobutyrate + 2-Oxo-9-methylthiononanoic acid <=> 2-Oxobutanoate + Pentahomomethionine

48142. R50628
   D-2-Aminobutyrate + 2-Oxo-10-methylthiodecanoic acid <=> 2-Oxobutanoate + Hexahomomethionine

48143. R50629
   D-2-Aminobutyrate + 2-Oxo-4-phenylbutyric acid <=> 2-Oxobutanoate + L-Homophenylalanine

48144. R50630
   2-Oxobutanoate + Ethylendiamine dihydroiodide <=> D-2-Aminobutyrate + Aminoacetaldehyde

48145. R50631
   D-2-Aminobutyrate + 2-Oxo-5-methylthiopentanoic acid <=> 2-Oxobutanoate + Homomethionine

48146. R50632
   2-Oxobutanoate + Dihomomethionine <=> D-2-Aminobutyrate + 2-Oxo-6-methylthiohexanoic acid

48147. R49542
   5-Amino-2-oxopentanoic acid + Dihomomethionine <=> L-Ornithine + 2-Oxo-6-methylthiohexanoic acid

48148. R49810
   Indolepyruvate + Dihomomethionine <=> L-Tryptophan + 2-Oxo-6-methylthiohexanoic acid

48149. R49949
   L-Phenylalanine + 2-Oxo-6-methylthiohexanoic acid <=> Phenylpyruvate + Dihomomethionine

48150. R50087
   3-(4-Hydroxyphenyl)pyruvate + Dihomomethionine <=> L-Tyrosine + 2-Oxo-6-methylthiohexanoic acid

48151. R50224
   Ethylamine + 2-Oxo-6-methylthiohexanoic acid <=> Acetaldehyde + Dihomomethionine

48152. R50363
   L-Cysteine + 2-Oxo-6-methylthiohexanoic acid <=> Mercaptopyruvate + Dihomomethionine

48153. R50498
   beta-Alanine + 2-Oxo-6-methylthiohexanoic acid <=> 3-Oxopropanoate + Dihomomethionine

48154. R50768
   L-Leucine + 2-Oxo-6-methylthiohexanoic acid <=> 4-Methyl-2-oxopentanoate + Dihomomethionine

48155. R50900
   Putrescine + 2-Oxo-6-methylthiohexanoic acid <=> 4-Aminobutyraldehyde + Dihomomethionine

48156. R51031
   3-Methyl-2-oxobutanoic acid + Dihomomethionine <=> L-Valine + 2-Oxo-6-methylthiohexanoic acid

48157. R51164
   L-Asparagine + 2-Oxo-6-methylthiohexanoic acid <=> 2-Oxosuccinamate + Dihomomethionine

48158. R51302
   Agmatine + 2-Oxo-6-methylthiohexanoic acid <=> 4-Guanidinobutanal + Dihomomethionine

48159. R51430
   Ethanolamine + 2-Oxo-6-methylthiohexanoic acid <=> Glycolaldehyde + Dihomomethionine

48160. R51556
   Benzylamine + 2-Oxo-6-methylthiohexanoic acid <=> Aromatic aldehyde + Dihomomethionine

48161. R51685
   Isopropylamine + 2-Oxo-6-methylthiohexanoic acid <=> Acetone + Dihomomethionine

48162. R51816
   4-Aminobutanoate + 2-Oxo-6-methylthiohexanoic acid <=> Succinate semialdehyde + Dihomomethionine

48163. R51947
   Taurine + 2-Oxo-6-methylthiohexanoic acid <=> Sulfoacetaldehyde + Dihomomethionine

48164. R52069
   Pyridoxamine + 2-Oxo-6-methylthiohexanoic acid <=> Pyridoxal + Dihomomethionine

48165. R52194
   Prephenate + Dihomomethionine <=> L-Arogenate + 2-Oxo-6-methylthiohexanoic acid

48166. R52321
   2-Oxoadipate + Dihomomethionine <=> L-2-Aminoadipate + 2-Oxo-6-methylthiohexanoic acid

48167. R52445
   4-(2-Aminophenyl)-2,4-dioxobutanoate + Dihomomethionine <=> L-Kynurenine + 2-Oxo-6-methylthiohexanoic acid

48168. R52566
   3-Aminobutanoyl-CoA + 2-Oxo-6-methylthiohexanoic acid <=> Acetoacetyl-CoA + Dihomomethionine

48169. R52687
   (R)-3-Amino-2-methylpropanoate + 2-Oxo-6-methylthiohexanoic acid <=> 2-Methyl-3-oxopropanoate + Dihomomethionine

48170. R52808
   3,4-Dihydroxy-L-phenylalanine + 2-Oxo-6-methylthiohexanoic acid <=> 3-(3,4-Dihydroxyphenyl)pyruvate + Dihomomethionine

48171. R52924
   Histamine + 2-Oxo-6-methylthiohexanoic acid <=> Imidazole-4-acetaldehyde + Dihomomethionine

48172. R53039
   Tryptamine + 2-Oxo-6-methylthiohexanoic acid <=> Indole-3-acetaldehyde + Dihomomethionine

48173. R53153
   (S)-3-Methyl-2-oxopentanoic acid + Dihomomethionine <=> L-Isoleucine + 2-Oxo-6-methylthiohexanoic acid

48174. R53265
   (R)-1-Aminopropan-2-ol + 2-Oxo-6-methylthiohexanoic acid <=> (S)-Lactaldehyde + Dihomomethionine

48175. R53381
   4,5-Dioxopentanoate + Dihomomethionine <=> 5-Aminolevulinate + 2-Oxo-6-methylthiohexanoic acid

48176. R53492
   5-Aminopentanoate + 2-Oxo-6-methylthiohexanoic acid <=> 5-Oxopentanoate + Dihomomethionine

48177. R53612
   2,5-Dioxopentanoate + Dihomomethionine <=> L-Glutamate 5-semialdehyde + 2-Oxo-6-methylthiohexanoic acid

48178. R49638
   N-Acetylornithine + L-Glutamate 5-semialdehyde <=> L-Ornithine + N-Acetyl-L-glutamate 5-semialdehyde

48179. R49003
   N-Acetylornithine + 2-Oxoglutaramate <=> L-Glutamine + N-Acetyl-L-glutamate 5-semialdehyde

48180. R49147
   Hydroxypyruvate + N-Acetylornithine <=> L-Serine + N-Acetyl-L-glutamate 5-semialdehyde

48181. R49281
   Aldehyde + N-Acetylornithine <=> Primary amine + N-Acetyl-L-glutamate 5-semialdehyde

48182. R49436
   N-Acetylornithine + 4-Methylthio-2-oxobutanoic acid <=> L-Methionine + N-Acetyl-L-glutamate 5-semialdehyde

48183. R49637
   N-Acetylornithine + 5-Amino-2-oxopentanoic acid <=> L-Ornithine + N-Acetyl-L-glutamate 5-semialdehyde

48184. R49857
   Indolepyruvate + N-Acetylornithine <=> L-Tryptophan + N-Acetyl-L-glutamate 5-semialdehyde

48185. R49995
   Phenylpyruvate + N-Acetylornithine <=> L-Phenylalanine + N-Acetyl-L-glutamate 5-semialdehyde

48186. R50133
   N-Acetylornithine + 3-(4-Hydroxyphenyl)pyruvate <=> L-Tyrosine + N-Acetyl-L-glutamate 5-semialdehyde

48187. R50257
   Acetaldehyde + N-Acetylornithine <=> Ethylamine + N-Acetyl-L-glutamate 5-semialdehyde

48188. R50407
   N-Acetylornithine + Mercaptopyruvate <=> L-Cysteine + N-Acetyl-L-glutamate 5-semialdehyde

48189. R50541
   3-Oxopropanoate + N-Acetylornithine <=> beta-Alanine + N-Acetyl-L-glutamate 5-semialdehyde

48190. R50663
   2-Oxobutanoate + N-Acetylornithine <=> N-Acetyl-L-glutamate 5-semialdehyde + D-2-Aminobutyrate

48191. R50809
   4-Methyl-2-oxopentanoate + N-Acetylornithine <=> L-Leucine + N-Acetyl-L-glutamate 5-semialdehyde

48192. R50940
   N-Acetylornithine + 4-Aminobutyraldehyde <=> Putrescine + N-Acetyl-L-glutamate 5-semialdehyde

48193. R51059
   3-Methyl-2-oxobutanoic acid + N-Acetylornithine <=> L-Valine + N-Acetyl-L-glutamate 5-semialdehyde

48194. R51203
   N-Acetylornithine + 2-Oxosuccinamate <=> L-Asparagine + N-Acetyl-L-glutamate 5-semialdehyde

48195. R51341
   Agmatine + N-Acetyl-L-glutamate 5-semialdehyde <=> N-Acetylornithine + 4-Guanidinobutanal

48196. R49271
   Aldehyde + Agmatine <=> Primary amine + 4-Guanidinobutanal

48197. R49451
   L-Methionine + 4-Guanidinobutanal <=> Agmatine + 4-Methylthio-2-oxobutanoic acid

48198. R49382
   L-Methionine + Hydroxypyruvaldehyde phosphate <=> 4-Methylthio-2-oxobutanoic acid + 3-Amino-2-oxopropyl phosphate

48199. R49385
   L-Methionine + Pyruvophenone <=> 4-Methylthio-2-oxobutanoic acid + D-Cathinone

48200. R49396
   L-Methionine + LysW-gamma-L-alpha-aminoadipate 6-semialdehyde <=> 4-Methylthio-2-oxobutanoic acid + LysW-gamma-L-lysine

48201. R49402
   L-Methionine + LysW-L-glutamate 5-semialdehyde <=> 4-Methylthio-2-oxobutanoic acid + LysW-L-ornithine

48202. R49403
   L-Methionine + 2-Oxoadipate <=> L-2-Aminoadipate + 4-Methylthio-2-oxobutanoic acid

48203. R49404
   L-Methionine + Indolepyruvate <=> L-Tryptophan + 4-Methylthio-2-oxobutanoic acid

48204. R49405
   4-Methylthio-2-oxobutanoic acid + 3-Aminobutanoyl-CoA <=> L-Methionine + Acetoacetyl-CoA

48205. R48970
   2-Oxoglutaramate + 3-Aminobutanoyl-CoA <=> L-Glutamine + Acetoacetyl-CoA

48206. R49115
   Hydroxypyruvate + 3-Aminobutanoyl-CoA <=> L-Serine + Acetoacetyl-CoA

48207. R49353
   Aldehyde + 3-Aminobutanoyl-CoA <=> Acetoacetyl-CoA + Primary amine

48208. R49576
   5-Amino-2-oxopentanoic acid + 3-Aminobutanoyl-CoA <=> L-Ornithine + Acetoacetyl-CoA

48209. R49826
   Indolepyruvate + 3-Aminobutanoyl-CoA <=> L-Tryptophan + Acetoacetyl-CoA

48210. R49965
   Phenylpyruvate + 3-Aminobutanoyl-CoA <=> L-Phenylalanine + Acetoacetyl-CoA

48211. R50103
   3-(4-Hydroxyphenyl)pyruvate + 3-Aminobutanoyl-CoA <=> L-Tyrosine + Acetoacetyl-CoA

48212. R50328
   Acetaldehyde + 3-Aminobutanoyl-CoA <=> Acetoacetyl-CoA + Ethylamine

48213. R50379
   Mercaptopyruvate + 3-Aminobutanoyl-CoA <=> L-Cysteine + Acetoacetyl-CoA

48214. R50514
   3-Oxopropanoate + 3-Aminobutanoyl-CoA <=> beta-Alanine + Acetoacetyl-CoA

48215. R50733
   2-Oxobutanoate + 3-Aminobutanoyl-CoA <=> Acetoacetyl-CoA + D-2-Aminobutyrate

48216. R50633
   D-2-Aminobutyrate + 2-Oxo-7-methylthioheptanoic acid <=> 2-Oxobutanoate + Trihomomethionine

48217. R50635
   2-Oxobutanoate + Demethylphosphinothricin <=> D-2-Aminobutyrate + Deamino-alpha-keto-demethylphosphinothricin

48218. R49552
   L-Ornithine + Deamino-alpha-keto-demethylphosphinothricin <=> 5-Amino-2-oxopentanoic acid + Demethylphosphinothricin

48219. R49815
   L-Tryptophan + Deamino-alpha-keto-demethylphosphinothricin <=> Indolepyruvate + Demethylphosphinothricin

48220. R49954
   L-Phenylalanine + Deamino-alpha-keto-demethylphosphinothricin <=> Phenylpyruvate + Demethylphosphinothricin

48221. R50092
   L-Tyrosine + Deamino-alpha-keto-demethylphosphinothricin <=> 3-(4-Hydroxyphenyl)pyruvate + Demethylphosphinothricin

48222. R49006
   L-Glutamine + 3-(4-Hydroxyphenyl)pyruvate <=> L-Tyrosine + 2-Oxoglutaramate

48223. R18204
   2 NADPH + Oxygen + H+ + 4-Aminophenylalanine <=> H2O + 2 NADP+|NADP|Nicotinamideadenine dinucleotide phosphate|beta-Nicotinamideadenine dinucleotide phosphate|TPN|Triphosphopyridinenucleotide| + Ammonia + L-Tyrosine

48224. R17572
   NADPH + Oxygen + H+ + Hispidulin <=> H2O + NADP+|NADP|Nicotinamideadenine dinucleotide phosphate|beta-Nicotinamideadenine dinucleotide phosphate|TPN|Triphosphopyridinenucleotide| + Capillarisin

48225. R17573
   NADPH + Oxygen + H+ + SK&F 91581 <=> H2O + NADP+|NADP|Nicotinamideadenine dinucleotide phosphate|beta-Nicotinamideadenine dinucleotide phosphate|TPN|Triphosphopyridinenucleotide| + Oxaburimamide

48226. R17580
   NADPH + Oxygen + H+ + cis-1,2-Diphenylcyclobutane <=> H2O + NADP+|NADP|Nicotinamideadenine dinucleotide phosphate|beta-Nicotinamideadenine dinucleotide phosphate|TPN|Triphosphopyridinenucleotide| + 3,4-Diphenyltetrahydrofuran

48227. R17581
   NADPH + Oxygen + H+ + 10-Hydroxyloganin <=> H2O + NADP+|NADP|Nicotinamideadenine dinucleotide phosphate|beta-Nicotinamideadenine dinucleotide phosphate|TPN|Triphosphopyridinenucleotide| + 10-Hydroxymorroniside

48228. R17585
   NADPH + Oxygen + H+ + 4-Chloroprogesterone <=> H2O + NADP+|NADP|Nicotinamideadenine dinucleotide phosphate|beta-Nicotinamideadenine dinucleotide phosphate|TPN|Triphosphopyridinenucleotide| + Clostebol acetate

48229. R17588
   NADPH + Oxygen + H+ + Benzidine <=> H2O + NADP+|NADP|Nicotinamideadenine dinucleotide phosphate|beta-Nicotinamideadenine dinucleotide phosphate|TPN|Triphosphopyridinenucleotide| + 4,4'-Diaminodiphenyl ether

48230. R17589
   NADPH + Oxygen + H+ + 6alpha-Fluoropregn-4-ene-3,20-dione <=> H2O + NADP+|NADP|Nicotinamideadenine dinucleotide phosphate|beta-Nicotinamideadenine dinucleotide phosphate|TPN|Triphosphopyridinenucleotide| + 6alpha-Fluoro-17beta-hydroxyandrost-4-en-3-one acetate

48231. R17590
   NADPH + Oxygen + H+ + Teasterone <=> H2O + NADP+|NADP|Nicotinamideadenine dinucleotide phosphate|beta-Nicotinamideadenine dinucleotide phosphate|TPN|Triphosphopyridinenucleotide| + 7-Oxateasterone

48232. R20237
   Oxygen + 2 H+ + 7-Oxateasterone <=> H2O + Brassinolide

48233. R19931
   Oxygen + 2 H+ + Brassinolide <=> H2O + 25-Hydroxy-24-epi-brassinolide

48234. R20640
   Oxygen + 2 H+ + Castasterone <=> H2O + Brassinolide

48235. R21245
   Oxygen + 2 H+ + Brassinolide <=> H2O + 26-Hydroxy-24-epi-brassinolide

48236. R20641
   Oxygen + 2 H+ + 26-Hydroxycastasterone <=> H2O + 26-Hydroxy-24-epi-brassinolide

48237. R20639
   Oxygen + 2 H+ + Teasterone <=> H2O + 7-Oxateasterone

48238. R17594
   NADPH + Oxygen + H+ + Aflatoxin B2 <=> H2O + NADP+|NADP|Nicotinamideadenine dinucleotide phosphate|beta-Nicotinamideadenine dinucleotide phosphate|TPN|Triphosphopyridinenucleotide| + Aflatoxin G2

48239. R17595
   NADPH + Oxygen + H+ + Propiolactone <=> H2O + NADP+|NADP|Nicotinamideadenine dinucleotide phosphate|beta-Nicotinamideadenine dinucleotide phosphate|TPN|Triphosphopyridinenucleotide| + Ethylene carbonate

48240. R17596
   NADPH + Oxygen + H+ + 1,2,3,4,7,8,9-Heptachlorodibenzofuran <=> H2O + NADP+|NADP|Nicotinamideadenine dinucleotide phosphate|beta-Nicotinamideadenine dinucleotide phosphate|TPN|Triphosphopyridinenucleotide| + 1,2,3,4,6,7,8-Heptachlorodibenzodioxin

48241. R17599
   NADPH + Oxygen + H+ + 1,2,3,4,6,7,8-Heptachlorodibenzofuran <=> H2O + NADP+|NADP|Nicotinamideadenine dinucleotide phosphate|beta-Nicotinamideadenine dinucleotide phosphate|TPN|Triphosphopyridinenucleotide| + 1,2,3,4,6,7,8-Heptachlorodibenzodioxin

48242. R22233
   2 H+ + 1,2,3,4,6,7,8-Heptachlorodibenzodioxin <=> Cl- + 1,2,3,7,8,9-Hexachlorodibenzodioxin

48243. R17598
   NADPH + Oxygen + H+ + 2,3,4,6,7,8-Hexachlorodibenzofuran <=> H2O + NADP+|NADP|Nicotinamideadenine dinucleotide phosphate|beta-Nicotinamideadenine dinucleotide phosphate|TPN|Triphosphopyridinenucleotide| + 1,2,3,7,8,9-Hexachlorodibenzodioxin

48244. R17602
   NADPH + Oxygen + H+ + 1,2,3,7,8,9-Hexachlorodibenzofuran <=> H2O + NADP+|NADP|Nicotinamideadenine dinucleotide phosphate|beta-Nicotinamideadenine dinucleotide phosphate|TPN|Triphosphopyridinenucleotide| + 1,2,3,7,8,9-Hexachlorodibenzodioxin

48245. R22232
   2 H+ + 1,2,3,7,8,9-Hexachlorodibenzodioxin <=> Cl- + 1,2,3,7,8-Pentachlorodibenzodioxin

48246. R17659
   H2O + NADP+|NADP|Nicotinamideadenine dinucleotide phosphate|beta-Nicotinamideadenine dinucleotide phosphate|TPN|Triphosphopyridinenucleotide| + 1,2,3,7,8-Pentachlorodibenzodioxin <=> NADPH + Oxygen + H+ + 1,2,3,7,8-Pentachlorodibenzofuran

48247. R22395
   2 H+ + 1,2,3,4,7,8-Hexachlorodibenzofuran <=> Cl- + 1,2,3,7,8-Pentachlorodibenzofuran

48248. R22397
   2 H+ + 1,2,3,7,8,9-Hexachlorodibenzofuran <=> Cl- + 1,2,3,7,8-Pentachlorodibenzofuran

48249. R22398
   2 H+ + 1,2,3,6,7,8-Hexachlorodibenzofuran <=> Cl- + 1,2,3,7,8-Pentachlorodibenzofuran

48250. R22435
   2 H+ + 1,2,3,7,8-Pentachlorodibenzofuran <=> Cl- + 2,3,7,8-Tetrachlorodibenzofuran

48251. R17600
   NADPH + Oxygen + H+ + 2,3,7,8-Tetrachlorodibenzofuran <=> H2O + NADP+|NADP|Nicotinamideadenine dinucleotide phosphate|beta-Nicotinamideadenine dinucleotide phosphate|TPN|Triphosphopyridinenucleotide| + 2,3,7,8-Tetrachlorodibenzodioxin

48252. R22229
   2 H+ + 1,2,3,7,8-Pentachlorodibenzodioxin <=> Cl- + 2,3,7,8-Tetrachlorodibenzodioxin

48253. R19581
   2 NADPH + Oxygen + H+ + 3-Chlorocatechol <=> H2O + 2 NADP+|NADP|Nicotinamideadenine dinucleotide phosphate|beta-Nicotinamideadenine dinucleotide phosphate|TPN|Triphosphopyridinenucleotide| + Cl- + 1,2,3-Trihydroxybenzene

48254. R17597
   NADPH + Oxygen + H+ + 1,2,3,4,6,7,8,9-Octachlorodibenzofuran <=> H2O + NADP+|NADP|Nicotinamideadenine dinucleotide phosphate|beta-Nicotinamideadenine dinucleotide phosphate|TPN|Triphosphopyridinenucleotide| + 1,2,3,4,6,7,8,9-Octachlorodibenzo-p-dioxin

48255. R22434
   2 H+ + 1,2,3,4,6,7,8,9-Octachlorodibenzo-p-dioxin <=> Cl- + 1,2,3,4,6,7,8-Heptachlorodibenzodioxin

48256. R22234
   2 H+ + 1,2,3,4,6,7,8-Heptachlorodibenzodioxin <=> Cl- + 1,2,3,6,7,8-Hexachlorodibenzodioxin

48257. R17603
   NADPH + Oxygen + H+ + 1,2,3,6,7,8-Hexachlorodibenzofuran <=> H2O + NADP+|NADP|Nicotinamideadenine dinucleotide phosphate|beta-Nicotinamideadenine dinucleotide phosphate|TPN|Triphosphopyridinenucleotide| + 1,2,3,6,7,8-Hexachlorodibenzodioxin

48258. R22231
   2 H+ + 1,2,3,6,7,8-Hexachlorodibenzodioxin <=> Cl- + 1,2,3,7,8-Pentachlorodibenzodioxin

48259. R22230
   2 H+ + 1,2,3,4,7,8-Hexachlorodibenzodioxin <=> Cl- + 1,2,3,7,8-Pentachlorodibenzodioxin

48260. R19677
   2 NADPH + Oxygen + H+ + Atrazine <=> H2O + 2 NADP+|NADP|Nicotinamideadenine dinucleotide phosphate|beta-Nicotinamideadenine dinucleotide phosphate|TPN|Triphosphopyridinenucleotide| + Cl- + Hydroxyatrazine

48261. R130623
   N-Ethylammelide + Isopropylamine <=> H2O + Hydroxyatrazine

48262. R17601
   NADPH + Oxygen + H+ + 1,2,3,4,7,8-Hexachlorodibenzofuran <=> H2O + NADP+|NADP|Nicotinamideadenine dinucleotide phosphate|beta-Nicotinamideadenine dinucleotide phosphate|TPN|Triphosphopyridinenucleotide| + 1,2,3,4,7,8-Hexachlorodibenzodioxin

48263. R22235
   2 H+ + 1,2,3,4,6,7,8-Heptachlorodibenzodioxin <=> Cl- + 1,2,3,4,7,8-Hexachlorodibenzodioxin

48264. R19682
   2 NADPH + Oxygen + H+ + Deisopropyldeethylatrazine <=> H2O + 2 NADP+|NADP|Nicotinamideadenine dinucleotide phosphate|beta-Nicotinamideadenine dinucleotide phosphate|TPN|Triphosphopyridinenucleotide| + Cl- + Ammeline

48265. R17604
   NADPH + Oxygen + H+ + Isoprocarb <=> H2O + NADP+|NADP|Nicotinamideadenine dinucleotide phosphate|beta-Nicotinamideadenine dinucleotide phosphate|TPN|Triphosphopyridinenucleotide| + Propoxur

48266. R17605
   NADPH + Oxygen + H+ + N-Nitrosopyrrolidine <=> H2O + NADP+|NADP|Nicotinamideadenine dinucleotide phosphate|beta-Nicotinamideadenine dinucleotide phosphate|TPN|Triphosphopyridinenucleotide| + N-Nitrosomorpholine

48267. R17606
   NADPH + Oxygen + H+ + 3,3'-Dichlorobenzidine <=> H2O + NADP+|NADP|Nicotinamideadenine dinucleotide phosphate|beta-Nicotinamideadenine dinucleotide phosphate|TPN|Triphosphopyridinenucleotide| + 3,3'-Dichloro-4,4'-diaminodiphenyl ether

48268. R17607
   NADPH + Oxygen + H+ + Propane-1,2,3-tricarboxylate <=> H2O + NADP+|NADP|Nicotinamideadenine dinucleotide phosphate|beta-Nicotinamideadenine dinucleotide phosphate|TPN|Triphosphopyridinenucleotide| + Carboxymethyloxysuccinate

48269. R63633
   Orthophosphate + Carboxymethyloxysuccinate <=> (S)-Malate + 2-Phosphoglycolate

48270. R118204
   Malonate + L-Malyl-CoA <=> Malonyl-CoA + (S)-Malate

48271. R118382
   (S)-Malate + beta-Alanyl-CoA <=> beta-Alanine + L-Malyl-CoA

48272. R118602
   Biotin + L-Malyl-CoA <=> (S)-Malate + Biotinyl-CoA

48273. R118764
   L-Malyl-CoA + Adipate <=> (S)-Malate + Adipyl-CoA

48274. R118260
   Malonate + Adipyl-CoA <=> Malonyl-CoA + Adipate

48275. R118290
   beta-Alanyl-CoA + Adipate <=> beta-Alanine + Adipyl-CoA

48276. R118485
   Propanoyl-CoA + Adipate <=> Propanoate + Adipyl-CoA

48277. R118704
   Butanoyl-CoA + Adipate <=> Butanoic acid + Adipyl-CoA

48278. R118952
   Palmitoyl-CoA + Adipate <=> Hexadecanoic acid + Adipyl-CoA

48279. R118979
   (3S)-Citryl-CoA + Adipate <=> Citrate + Adipyl-CoA

48280. R119115
   Acetoacetyl-CoA + Adipate <=> Acetoacetate + Adipyl-CoA

48281. R119292
   Lactoyl-CoA + Adipate <=> (S)-Lactate + Adipyl-CoA

48282. R119408
   Arachidonyl-CoA + Adipate <=> Arachidonate + Adipyl-CoA

48283. R119520
   3-Oxopropionyl-CoA + Adipate <=> 3-Oxopropanoate + Adipyl-CoA

48284. R119700
   p-Coumaroyl-CoA + Adipate <=> 4-Coumarate + Adipyl-CoA

48285. R119894
   3-Oxoacyl-CoA + Adipate <=> 3-Oxo acid + Adipyl-CoA

48286. R119989
   Oxalyl-CoA + Adipate <=> Oxalate + Adipyl-CoA

48287. R120016
   L-Carnitine + Adipyl-CoA <=> Adipate + L-Carnitinyl-CoA

48288. R118323
   L-Carnitine + beta-Alanyl-CoA <=> beta-Alanine + L-Carnitinyl-CoA

48289. R118797
   (S)-Malate + L-Carnitinyl-CoA <=> L-Carnitine + L-Malyl-CoA

48290. R42152
   H2O + Betaine aldehyde + [Dihydrolipoyllysine-residue acetyltransferase] S-acetyldihydrolipoyllysine <=> L-Carnitine + Dihydrolipoylprotein

48291. R42022
   3-Aminopropanal + [Dihydrolipoyllysine-residue acetyltransferase] S-acetyldihydrolipoyllysine <=> Dihydrolipoylprotein + 3-Acetamidopropanal

48292. R129729
   H2O + 3-Acetamidopropanal <=> Acetate + 3-Aminopropanal

48293. R117839
   Acetate + Hydroxymalonyl-[acp] <=> Hydroxymalonate + Acetyl-[acyl-carrier protein]

48294. R119150
   Acetoacetate + Hydroxymalonyl-[acp] <=> Hydroxymalonate + Acetoacetyl-[acp]

48295. R119283
   Acyl-[acyl-carrier protein] + Hydroxymalonate <=> Long-chain carboxylate + Hydroxymalonyl-[acp]

48296. R119737
   Butanoic acid + Hydroxymalonyl-[acp] <=> Hydroxymalonate + Butyryl-[acp]

48297. R119787
   Hexadecanoic acid + Hydroxymalonyl-[acp] <=> Hydroxymalonate + Hexadecanoyl-[acp]

48298. R120253
   4-Aminobutanoate + Hydroxymalonyl-[acp] <=> Hydroxymalonate + 4-Aminobutyryl-[acp]

48299. R119270
   Acyl-[acyl-carrier protein] + 4-Aminobutanoate <=> Long-chain carboxylate + 4-Aminobutyryl-[acp]

48300. R119732
   Butanoic acid + 4-Aminobutyryl-[acp] <=> 4-Aminobutanoate + Butyryl-[acp]

48301. R50790
   4-Methyl-2-oxopentanoate + 4-Aminobutanoate <=> L-Leucine + Succinate semialdehyde

48302. R50769
   L-Leucine + 2-Oxo-7-methylthioheptanoic acid <=> 4-Methyl-2-oxopentanoate + Trihomomethionine

48303. R49544
   L-Ornithine + 2-Oxo-7-methylthioheptanoic acid <=> 5-Amino-2-oxopentanoic acid + Trihomomethionine

48304. R49811
   L-Tryptophan + 2-Oxo-7-methylthioheptanoic acid <=> Indolepyruvate + Trihomomethionine

48305. R49950
   L-Phenylalanine + 2-Oxo-7-methylthioheptanoic acid <=> Phenylpyruvate + Trihomomethionine

48306. R50088
   L-Tyrosine + 2-Oxo-7-methylthioheptanoic acid <=> 3-(4-Hydroxyphenyl)pyruvate + Trihomomethionine

48307. R49150
   L-Serine + 3-(4-Hydroxyphenyl)pyruvate <=> L-Tyrosine + Hydroxypyruvate

48308. R49113
   L-Serine + 2-Oxoadipate <=> Hydroxypyruvate + L-2-Aminoadipate

48309. R49114
   L-Tryptophan + Hydroxypyruvate <=> L-Serine + Indolepyruvate

48310. R48969
   L-Tryptophan + 2-Oxoglutaramate <=> L-Glutamine + Indolepyruvate

48311. R49262
   Aldehyde + L-Tryptophan <=> Indolepyruvate + Primary amine

48312. R49574
   L-Tryptophan + 5-Amino-2-oxopentanoic acid <=> L-Ornithine + Indolepyruvate

48313. R49798
   L-Tryptophan + Glyoxal <=> Indolepyruvate + Aminoacetaldehyde

48314. R49799
   L-Tryptophan + 3''-Deamino-3''-oxonicotianamine <=> Indolepyruvate + Nicotianamine

48315. R49804
   L-Tryptophan + Hydroxypyruvaldehyde phosphate <=> Indolepyruvate + 3-Amino-2-oxopropyl phosphate

48316. R49805
   L-Tryptophan + 2-Oxo-8-methylthiooctanoic acid <=> Indolepyruvate + Tetrahomomethionine

48317. R49944
   L-Phenylalanine + 2-Oxo-8-methylthiooctanoic acid <=> Phenylpyruvate + Tetrahomomethionine

48318. R50082
   3-(4-Hydroxyphenyl)pyruvate + Tetrahomomethionine <=> L-Tyrosine + 2-Oxo-8-methylthiooctanoic acid

48319. R50218
   Ethylamine + 2-Oxo-8-methylthiooctanoic acid <=> Acetaldehyde + Tetrahomomethionine

48320. R50358
   L-Cysteine + 2-Oxo-8-methylthiooctanoic acid <=> Mercaptopyruvate + Tetrahomomethionine

48321. R50493
   beta-Alanine + 2-Oxo-8-methylthiooctanoic acid <=> 3-Oxopropanoate + Tetrahomomethionine

48322. R50895
   Putrescine + 2-Oxo-8-methylthiooctanoic acid <=> 4-Aminobutyraldehyde + Tetrahomomethionine

48323. R51025
   3-Methyl-2-oxobutanoic acid + Tetrahomomethionine <=> L-Valine + 2-Oxo-8-methylthiooctanoic acid

48324. R51159
   L-Asparagine + 2-Oxo-8-methylthiooctanoic acid <=> 2-Oxosuccinamate + Tetrahomomethionine

48325. R51297
   Agmatine + 2-Oxo-8-methylthiooctanoic acid <=> 4-Guanidinobutanal + Tetrahomomethionine

48326. R51425
   Ethanolamine + 2-Oxo-8-methylthiooctanoic acid <=> Glycolaldehyde + Tetrahomomethionine

48327. R51550
   Benzylamine + 2-Oxo-8-methylthiooctanoic acid <=> Aromatic aldehyde + Tetrahomomethionine

48328. R51679
   Isopropylamine + 2-Oxo-8-methylthiooctanoic acid <=> Acetone + Tetrahomomethionine

48329. R51810
   4-Aminobutanoate + 2-Oxo-8-methylthiooctanoic acid <=> Succinate semialdehyde + Tetrahomomethionine

48330. R51942
   Taurine + 2-Oxo-8-methylthiooctanoic acid <=> Sulfoacetaldehyde + Tetrahomomethionine

48331. R52063
   Pyridoxamine + 2-Oxo-8-methylthiooctanoic acid <=> Pyridoxal + Tetrahomomethionine

48332. R52188
   Prephenate + Tetrahomomethionine <=> L-Arogenate + 2-Oxo-8-methylthiooctanoic acid

48333. R52315
   2-Oxoadipate + Tetrahomomethionine <=> L-2-Aminoadipate + 2-Oxo-8-methylthiooctanoic acid

48334. R52440
   4-(2-Aminophenyl)-2,4-dioxobutanoate + Tetrahomomethionine <=> L-Kynurenine + 2-Oxo-8-methylthiooctanoic acid

48335. R52560
   3-Aminobutanoyl-CoA + 2-Oxo-8-methylthiooctanoic acid <=> Acetoacetyl-CoA + Tetrahomomethionine

48336. R52681
   (R)-3-Amino-2-methylpropanoate + 2-Oxo-8-methylthiooctanoic acid <=> 2-Methyl-3-oxopropanoate + Tetrahomomethionine

48337. R52803
   3,4-Dihydroxy-L-phenylalanine + 2-Oxo-8-methylthiooctanoic acid <=> 3-(3,4-Dihydroxyphenyl)pyruvate + Tetrahomomethionine

48338. R52919
   Histamine + 2-Oxo-8-methylthiooctanoic acid <=> Imidazole-4-acetaldehyde + Tetrahomomethionine

48339. R53034
   Tryptamine + 2-Oxo-8-methylthiooctanoic acid <=> Indole-3-acetaldehyde + Tetrahomomethionine

48340. R53148
   (S)-3-Methyl-2-oxopentanoic acid + Tetrahomomethionine <=> L-Isoleucine + 2-Oxo-8-methylthiooctanoic acid